One subsystem of 1262848.0 (lanl/friendlyNets), a genome-scale metabolic model of Clostridium sp. CAG:964: 10 reactions and 4 genes.
The model file names no subsystems; reactions are grouped by the subsystem or pathway that their identifiers have in BiGG, VMH, KEGG or MetaCyc, so a group may be only a fragment of its pathway.

- S-Adenosyl-L-methionine + Malonyl-acyl-carrierprotein- => S-Adenosyl-homocysteine + Malonyl-acp-methyl-ester in the cytosol. rxn41452_c0 (EC 2.1.1.197), no gene assigned.
- Malonyl-acp-methyl-ester + Malonyl-acyl-carrierprotein- <=> CO2 + ACP + 3-Ketoglutaryl-ACP-methyl-ester in the cytosol. 3-oxo-glutaryl-[acp] methyl ester synthase, encoded by CDC78678.1.
- 3-Ketoglutaryl-ACP-methyl-ester + NADPH + H+ <=> 3-Hydroxyglutaryl-ACP-methyl-ester + NADP in the cytosol. 3-oxo-glutaryl-[acp] methyl ester reductase (EC 1.1.1.100), encoded by CDC78676.1.
- 3-Hydroxyglutaryl-ACP-methyl-ester => Enoylglutaryl-ACP-methyl-esters + H2O in the cytosol. RXN-11477 (EC 4.2.1.59), encoded by CDC78681.1.
- NADPH + H+ + Enoylglutaryl-ACP-methyl-esters => Glutaryl-ACP-methyl-esters + NADP in the cytosol. RXN-11478 (EC 1.3.1.10), no gene assigned.
- Malonyl-acyl-carrierprotein- + Glutaryl-ACP-methyl-esters => CO2 + ACP + 3-Ketopimeloyl-ACP-methyl-esters in the cytosol. RXN-11479 (EC 2.3.1.41), no gene assigned.
- 3-Ketopimeloyl-ACP-methyl-esters + NADPH + H+ <=> NADP + 3-hydroxypimeloyl-ACP-methyl-esters in the cytosol. 3-oxo-pimeloyl-[acp] methyl ester reductase (EC 1.1.1.100), encoded by CDC78676.1 or CDC77684.1.
- 3-hydroxypimeloyl-ACP-methyl-esters => Enoylpimeloyl-ACP-methyl-esters + H2O in the cytosol. RXN-11481 (EC 4.2.1.59), encoded by CDC78681.1.
- NADPH + H+ + Enoylpimeloyl-ACP-methyl-esters => NADP + O-[S-(6-methoxycarbonylhexanoyl)pantetheine-4'-phosphoryl]-L-serine(1-) residue in the cytosol. RXN-11482 (EC 1.3.1.10), no gene assigned.
- NAD + Glutaryl-ACP-methyl-esters => NADH + H+ + Enoylglutaryl-ACP-methyl-esters in the cytosol. rxn46124_c0, no gene assigned.

Subsystem: biotin biosynthesis I